GCF_000311745_Av (hariszaf/metabolic_toy_model): Transport of unknown mechanism
Organism: an organism or community that the file does not name
2 reactions.
The model file names no subsystems; reactions are grouped by the subsystem or pathway that their identifiers have in BiGG, VMH, KEGG or MetaCyc, so a group may be only a fragment of its pathway.

Boundary reactions, extracellular space, leaves the system: Hydroxylamine.

Boundary reactions, extracellular space, both ways: (R)-Pantothenate.